A KEGG organism pathway
Organism: Asaia bogorensis (Prokaryotes > Bacteria > Alphaproteobacteria > Asaia) (part 1 of 2)
The steps and any description are KEGG's general ones. This genome's genes are matched to them by orthology.

Reaction sequence 1:
1) beta-D-Glucose 6-phosphate <=> D-Glucono-1,5-lactone 6-phosphate. beta-D-Glucose 6-phosphate + NADP+ <=> D-Glucono-1,5-lactone 6-phosphate + NADPH + H+ (R02736, EC 1.1.1.363, 1.1.1.49). Catalysed by glucose-6-phosphate 1-dehydrogenase: zwf (Asbog_01034), zwf (Asbog_01928), zwf (Asbog_02419). Alternatively: beta-D-Glucose 6-phosphate + NAD+ <=> D-Glucono-1,5-lactone 6-phosphate + NADH + H+ (R10907, EC 1.1.1.363). Catalysed by glucose-6-phosphate 1-dehydrogenase: zwf.
2) D-Glucono-1,5-lactone 6-phosphate <=> 6-Phospho-D-gluconate. D-Glucono-1,5-lactone 6-phosphate + H2O <=> 6-Phospho-D-gluconate (R02035, EC 3.1.1.31). Catalysed by 6-phosphogluconolactonase: pgl (Asbog_01926); 6-phosphogluconolactonase: Asbog_01159.
3) 6-Phospho-D-gluconate <=> D-Ribulose 5-phosphate. 6-Phospho-D-gluconate + NADP+ <=> D-Ribulose 5-phosphate + CO2 + NADPH + H+ (R01528, EC 1.1.1.44). Catalysed by 6-phosphogluconate dehydrogenase: Asbog_01929. Alternatively: 6-Phospho-D-gluconate + NAD+ <=> D-Ribulose 5-phosphate + CO2 + NADH + H+ (R10221, EC 1.1.1.343). Catalysed by 6-phosphogluconate dehydrogenase: Asbog_01929.
4) D-Ribulose 5-phosphate <=> D-Xylulose 5-phosphate (R01529, EC 5.1.3.1). Catalysed by ribulose-phosphate 3-epimerase: rpe (Asbog_02067).
5) From the product of step 3: D-Ribulose 5-phosphate <=> D-Ribose 5-phosphate. D-Ribose 5-phosphate <=> D-Ribulose 5-phosphate (R01056, EC 5.3.1.6). Catalysed by ribose 5-phosphate isomerase A: rpiA (Asbog_01925).
6) D-Ribose 5-phosphate + D-Xylulose 5-phosphate <=> Sedoheptulose 7-phosphate + D-Glyceraldehyde 3-phosphate. Sedoheptulose 7-phosphate + D-Glyceraldehyde 3-phosphate <=> D-Ribose 5-phosphate + D-Xylulose 5-phosphate (R01641, EC 2.2.1.1). Catalysed by transketolase: Asbog_00321, Asbog_01931.
7) Sedoheptulose 7-phosphate + D-Glyceraldehyde 3-phosphate <=> D-Erythrose 4-phosphate + D-Fructose 6-phosphate (R08575, EC 2.2.1.2). Catalysed by transaldolase: Asbog_00478; transaldolase / glucose-6-phosphate isomerase: Asbog_01930.
8) D-Erythrose 4-phosphate + D-Xylulose 5-phosphate <=> D-Fructose 6-phosphate + D-Glyceraldehyde 3-phosphate. D-Fructose 6-phosphate + D-Glyceraldehyde 3-phosphate <=> D-Erythrose 4-phosphate + D-Xylulose 5-phosphate (R01067, EC 2.2.1.1). Catalysed by transketolase: Asbog_00321, Asbog_01931.
9) D-Fructose 6-phosphate <=> alpha-D-Glucose 6-phosphate. alpha-D-Glucose 6-phosphate <=> D-Fructose 6-phosphate (R13199, EC 5.3.1.9). Catalysed by transaldolase / glucose-6-phosphate isomerase: Asbog_01930.
10) alpha-D-Glucose 6-phosphate <=> beta-D-Glucose 6-phosphate (R02739, EC 5.3.1.9). Catalysed by transaldolase / glucose-6-phosphate isomerase: Asbog_01930.

Reaction sequence 2:
1) beta-D-Glucose 6-phosphate <=> D-Glucono-1,5-lactone 6-phosphate. Reaction R02736 (zwf), as in step 1 of reaction sequence 1.
2) D-Glucono-1,5-lactone 6-phosphate <=> 6-Phospho-D-gluconate. Reaction R02035 (pgl, Asbog_01159), as in step 2 of reaction sequence 1.
3) 6-Phospho-D-gluconate <=> 2-Dehydro-3-deoxy-6-phospho-D-gluconate. 6-Phospho-D-gluconate <=> 2-Dehydro-3-deoxy-6-phospho-D-gluconate + H2O (R02036, EC 4.2.1.12). Catalysed by phosphogluconate dehydratase: edd (Asbog_01301).
4) 2-Dehydro-3-deoxy-6-phospho-D-gluconate <=> D-Glyceraldehyde 3-phosphate + Pyruvate (R05605, EC 4.1.2.14). Catalysed by 2-dehydro-3-deoxyphosphogluconate aldolase / (4S)-4-hydroxy-2-oxoglutarate aldolase: eda (Asbog_01302).

Reaction sequence 3 (genes listed for only part of it):
1) CO2 + D-Ribulose 1,5-bisphosphate <=> 3-Phospho-D-glycerate. Reaction R00024. No gene is listed for this step.
2) 3-Phospho-D-glycerate <=> 3-Phospho-D-glyceroyl phosphate. ATP + 3-Phospho-D-glycerate <=> ADP + 3-Phospho-D-glyceroyl phosphate (R01512, EC 2.7.2.3). Catalysed by phosphoglycerate kinase: pgk (Asbog_02453).
3) 3-Phospho-D-glyceroyl phosphate <=> D-Glyceraldehyde 3-phosphate. D-Glyceraldehyde 3-phosphate + Orthophosphate + NAD+ <=> 3-Phospho-D-glyceroyl phosphate + NADH + H+ (R01061, EC 1.2.1.12). Catalysed by glyceraldehyde 3-phosphate dehydrogenase (phosphorylating): Asbog_02452.
4) D-Glyceraldehyde 3-phosphate <=> Glycerone phosphate (R01015, EC 5.3.1.1). Catalysed by triosephosphate isomerase (TIM): tim (Asbog_01236).
5) D-Glyceraldehyde 3-phosphate + Glycerone phosphate <=> D-Fructose 1,6-bisphosphate. D-Fructose 1,6-bisphosphate <=> Glycerone phosphate + D-Glyceraldehyde 3-phosphate (R01068, EC 4.1.2.13). Catalysed by fructose-bisphosphate aldolase, class II: Asbog_02781; fructose-bisphosphate aldolase, class I: Asbog_00688, Asbog_02238.
6) D-Fructose 1,6-bisphosphate <=> D-Fructose 6-phosphate. D-Fructose 1,6-bisphosphate + H2O <=> D-Fructose 6-phosphate + Orthophosphate (R00762, EC 3.1.3.11). Catalysed by fructose-1,6-bisphosphatase II / sedoheptulose-1,7-bisphosphatase: glpX (Asbog_00121).
7) D-Fructose 6-phosphate + D-Glyceraldehyde 3-phosphate <=> D-Erythrose 4-phosphate + D-Xylulose 5-phosphate. Reaction R01067 (Asbog_00321, Asbog_01931), as in step 8 of reaction sequence 1.
8) D-Erythrose 4-phosphate + Glycerone phosphate <=> Sedoheptulose 1,7-bisphosphate. Sedoheptulose 1,7-bisphosphate <=> Glycerone phosphate + D-Erythrose 4-phosphate (R01829, EC 4.1.2.13). Catalysed by fructose-bisphosphate aldolase, class II: Asbog_02781; fructose-bisphosphate aldolase, class I: Asbog_00688, Asbog_02238.
9) From the product of step 7: D-Erythrose 4-phosphate + D-Fructose 6-phosphate <=> Sedoheptulose 7-phosphate + D-Glyceraldehyde 3-phosphate. Reaction R08575 (Asbog_00478, Asbog_01930), as in step 7 of reaction sequence 1.
10) From the product of step 8: Sedoheptulose 1,7-bisphosphate <=> Sedoheptulose 7-phosphate. Sedoheptulose 1,7-bisphosphate + H2O <=> Sedoheptulose 7-phosphate + Orthophosphate (R01845, EC 3.1.3.11, 3.1.3.37). Catalysed by fructose-1,6-bisphosphatase II / sedoheptulose-1,7-bisphosphatase: glpX.
11) Sedoheptulose 7-phosphate + D-Glyceraldehyde 3-phosphate <=> D-Ribose 5-phosphate + D-Xylulose 5-phosphate. Reaction R01641 (Asbog_00321, Asbog_01931), as in step 6 of reaction sequence 1.
12) D-Ribose 5-phosphate <=> D-Ribulose 5-phosphate. Reaction R01056 (rpiA), as in step 5 of reaction sequence 1.
13) From the product of step 11: D-Xylulose 5-phosphate <=> D-Ribulose 5-phosphate. Reaction R01529 (rpe), as in step 4 of reaction sequence 1.
14) D-Ribulose 5-phosphate <=> D-Ribulose 1,5-bisphosphate. Reaction R01523. No gene is listed for this step.

Reaction sequence 4:
1) Sulfate <=> Adenylyl sulfate. ATP + Sulfate <=> Diphosphate + Adenylyl sulfate (R00529, EC 2.7.7.4). Catalysed by bifunctional enzyme CysN/CysC: apsK (Asbog_02141); sulfate adenylyltransferase subunit 2: Asbog_02142.
2) Adenylyl sulfate <=> 3'-Phosphoadenylyl sulfate. ATP + Adenylyl sulfate <=> ADP + 3'-Phosphoadenylyl sulfate (R00509, EC 2.7.1.25). Catalysed by bifunctional enzyme CysN/CysC: apsK.
3) 3'-Phosphoadenylyl sulfate <=> Sulfite. Thioredoxin + 3'-Phosphoadenylyl sulfate <=> Thioredoxin disulfide + Sulfite + Adenosine 3',5'-bisphosphate (R02021, EC 1.8.4.8). Catalysed by phosphoadenosine phosphosulfate reductase: cysH (Asbog_02143).
4) Sulfite <=> Hydrogen sulfide. Hydrogen sulfide + 3 NADP+ + 3 H2O <=> Sulfite + 3 NADPH + 3 H+ (R00858, EC 1.8.1.2). Catalysed by sulfite reductase (NADPH) hemoprotein beta-component: Asbog_01264.

Further reactions:
  Acetyl-CoA <=> Malonyl-CoA. ATP + Acetyl-CoA + HCO3- <=> ADP + Orthophosphate + Malonyl-CoA (R00742, EC 6.4.1.2). Catalysed by acetyl-CoA carboxylase, biotin carboxylase subunit: accC (Asbog_02095); acetyl-CoA carboxylase carboxyl transferase subunit alpha: accA (Asbog_01909); acetyl-CoA carboxylase carboxyl transferase subunit beta: accD (Asbog_00098); acetyl-CoA carboxylase biotin carboxyl carrier protein: bccP (Asbog_02096).
  Succinate <=> Fumarate. Quinone + Succinate <=> Hydroquinone + Fumarate (R02164, EC 1.3.5.1). Catalysed by succinate dehydrogenase flavoprotein subunit: sdhA (Asbog_00369); succinate dehydrogenase iron-sulfur subunit: sdhB (Asbog_00368); succinate dehydrogenase cytochrome b subunit: Asbog_00371; succinate dehydrogenase membrane anchor subunit: Asbog_00370.
  Fumarate <=> (S)-Malate. (S)-Malate <=> Fumarate + H2O (R01082, EC 4.2.1.2). Catalysed by fumarate hydratase, class II: fumC (Asbog_02103).
  2-Hydroxy-2,4-pentadienoate <=> 4-Hydroxy-2-oxopentanoate. 2-Hydroxy-2,4-pentadienoate + H2O <=> 4-Hydroxy-2-oxopentanoate (R02601, EC 4.2.1.80). Catalysed by 2-keto-4-pentenoate hydratase: Asbog_00022, Asbog_01337.
  Acetyl-CoA <=> Pyruvate. 2 Reduced ferredoxin + Acetyl-CoA + CO2 + 2 H+ <=> 2 Oxidized ferredoxin + Pyruvate + CoA (R01196, EC 1.2.7.1). Catalysed by pyruvate-ferredoxin/flavodoxin oxidoreductase: Asbog_02373.
  Acetyl-CoA <=> Pyruvate. Pyruvate + CoA + Oxidized flavodoxin <=> Acetyl-CoA + CO2 + Reduced flavodoxin (R10866, EC 1.2.8.1). Catalysed by pyruvate-ferredoxin/flavodoxin oxidoreductase: Asbog_02373.
  Phosphoenolpyruvate <=> Oxaloacetate. Orthophosphate + Oxaloacetate <=> H2O + Phosphoenolpyruvate + CO2 (R00345, EC 4.1.1.31). Catalysed by phosphoenolpyruvate carboxylase: Asbog_01088.
  Isocitrate <=> cis-Aconitate. Isocitrate <=> cis-Aconitate + H2O (R01900, EC 4.2.1.3). Catalysed by aconitate hydratase: Asbog_02090.
  cis-Aconitate <=> Citrate. Citrate <=> cis-Aconitate + H2O (R01325, EC 4.2.1.3). Catalysed by aconitate hydratase: Asbog_02090.
  Oxaloacetate + Acetyl-CoA <=> Citrate. Citrate + CoA <=> Acetyl-CoA + H2O + Oxaloacetate (R00351, EC 2.3.3.1). Catalysed by citrate synthase: Asbog_01662.
  2-Oxoglutarate <=> L-Glutamate. L-Glutamate + NADP+ + H2O <=> 2-Oxoglutarate + Ammonia + NADPH + H+ (R00248, EC 1.4.1.13). Catalysed by glutamate synthase (NADPH) large chain: Asbog_01852; glutamate synthase (NADPH) small chain: Asbog_01853.
  5-Oxopentanoate <=> Glutarate. 5-Oxopentanoate + NAD+ + H2O <=> Glutarate + NADH + H+ (R02401, EC 1.2.1.20). Catalysed by succinate-semialdehyde dehydrogenase / glutarate-semialdehyde dehydrogenase: Asbog_02384.
  L-Lysine <=> D-Lysine (R00460, EC 5.1.1.10). Catalysed by amino-acid racemase: Asbog_00107.
  (R)-2-Hydroxyglutarate <=> 2-Oxoglutarate (R13036, EC 1.1.-.-). Catalysed by (R)-2-hydroxyglutarate dehydrogenase: Asbog_02704.
  Glycine <=> L-Serine. 5,10-Methylenetetrahydrofolate + Glycine + H2O <=> Tetrahydrofolate + L-Serine (R00945, EC 2.1.2.1). Catalysed by glycine hydroxymethyltransferase: glyA (Asbog_01588).
  Hydroxypyruvate <=> D-Glycerate. D-Glycerate + NAD+ <=> Hydroxypyruvate + NADH + H+ (R01388, EC 1.1.1.81). Catalysed by glyoxylate/hydroxypyruvate reductase: Asbog_00332, Asbog_02552.
  D-Glycerate <=> 2-Phospho-D-glycerate. D-Glycerate + ATP <=> 2-Phospho-D-glycerate + ADP (R08572, EC 2.7.1.165). Catalysed by glycerate 2-kinase: Asbog_02727.
  2-Phospho-D-glycerate <=> Phosphoenolpyruvate. 2-Phospho-D-glycerate <=> Phosphoenolpyruvate + H2O (R00658, EC 4.2.1.11). Catalysed by enolase 1/2/3: eno (Asbog_01230).
  (3S)-3-Hydroxyadipyl-CoA <=> 3-Oxoadipyl-CoA. (3S)-3-Hydroxyadipyl-CoA + NAD+ <=> 3-Oxoadipyl-CoA + NADH + H+ (R06941, EC 1.1.1.157). Catalysed by 3-hydroxybutyryl-CoA dehydrogenase: Asbog_00963.
  Acetate <=> Acetyl phosphate. ATP + Acetate <=> ADP + Acetyl phosphate (R00315, EC 2.7.2.1). Catalysed by acetate kinase: ackA (Asbog_01291).
  10-Formyltetrahydrofolate <=> 5,10-Methenyltetrahydrofolate. 5,10-Methenyltetrahydrofolate + H2O <=> 10-Formyltetrahydrofolate + H+ (R01655, EC 3.5.4.9). Catalysed by methylenetetrahydrofolate dehydrogenase (NADP+) / methenyltetrahydrofolate cyclohydrolase: Asbog_00422.
  5,10-Methenyltetrahydrofolate <=> 5,10-Methylenetetrahydrofolate. 5,10-Methylenetetrahydrofolate + NADP+ <=> 5,10-Methenyltetrahydrofolate + NADPH (R01220, EC 1.5.1.5). Catalysed by methylenetetrahydrofolate dehydrogenase (NADP+) / methenyltetrahydrofolate cyclohydrolase: Asbog_00422.
  5,10-Methylenetetrahydrofolate <=> 5-Methyltetrahydrofolate. 5-Methyltetrahydrofolate + NAD+ <=> 5,10-Methylenetetrahydrofolate + NADH + H+ (R07168, EC 1.5.1.54). Catalysed by methylenetetrahydrofolate reductase (NADH): Asbog_00111.
  L-Aspartate <=> 4-Phospho-L-aspartate. ATP + L-Aspartate <=> ADP + 4-Phospho-L-aspartate (R00480, EC 2.7.2.4). Catalysed by aspartate kinase: Asbog_01161.
  4-Phospho-L-aspartate <=> L-Aspartate 4-semialdehyde. L-Aspartate 4-semialdehyde + Orthophosphate + NADP+ <=> 4-Phospho-L-aspartate + NADPH + H+ (R02291, EC 1.2.1.11). Catalysed by aspartate-semialdehyde dehydrogenase: Asbog_00401.
  3-Oxopropanoate <=> Acetyl-CoA. 3-Oxopropanoate + CoA + NAD+ <=> Acetyl-CoA + CO2 + NADH + H+ (R00705, EC 1.2.1.18, 1.2.1.27). Catalysed by malonate-semialdehyde dehydrogenase (acetylating) / methylmalonate-semialdehyde dehydrogenase: Asbog_00429.
  3-Oxopropanoate <=> Acetyl-CoA. 3-Oxopropanoate + CoA + NADP+ <=> Acetyl-CoA + CO2 + NADPH + H+ (R00706, EC 1.2.1.18). Catalysed by malonate-semialdehyde dehydrogenase (acetylating) / methylmalonate-semialdehyde dehydrogenase: Asbog_00429.
  (Z)-But-2-ene-1,2,3-tricarboxylate <=> (2S,3R)-3-Hydroxybutane-1,2,3-tricarboxylate. (2S,3R)-3-Hydroxybutane-1,2,3-tricarboxylate <=> (Z)-But-2-ene-1,2,3-tricarboxylate + H2O (R04425, EC 4.2.1.99). Catalysed by aconitate hydratase A / 2-methylisocitrate dehydratase: Asbog_02090.
  (S)-Malate <=> Oxaloacetate. (S)-Malate + Quinone <=> Oxaloacetate + Hydroquinone (R00361, EC 1.1.5.4). Catalysed by malate dehydrogenase (quinone): Asbog_01178.
  Acetaldehyde <=> Acetate. Acetaldehyde + NADP+ + H2O <=> Acetate + NADPH + H+ (R00711, EC 1.2.1.-). Catalysed by aldehyde dehydrogenase: Asbog_02108.
  Glycolate <=> Glyoxylate. Glycolate + NADP+ <=> Glyoxylate + NADPH + H+ (R00465, EC 1.1.1.79). Catalysed by glyoxylate/hydroxypyruvate reductase: Asbog_00332, Asbog_02552.
  Pyruvate <=> Phosphoenolpyruvate. ATP + Pyruvate <=> ADP + Phosphoenolpyruvate (R00200, EC 2.7.1.40). Catalysed by pyruvate kinase: Asbog_02604.
  Pyruvate <=> Acetyl-CoA. Pyruvate + CoA + NAD+ <=> Acetyl-CoA + CO2 + NADH + H+ (R00209, EC 1.2.1.104). Catalysed by pyruvate dehydrogenase E1 component subunit alpha: Asbog_01242; pyruvate dehydrogenase E1 component subunit beta: Asbog_01243; dihydrolipoyl dehydrogenase: Asbog_00396, Asbog_01245; pyruvate dehydrogenase E2 component (dihydrolipoyllysine-residue acetyltransferase): Asbog_01244.
  Succinate semialdehyde <=> Succinate. Succinate semialdehyde + NAD+ + H2O <=> Succinate + NADH + H+ (R00713, EC 1.2.1.16, 1.2.1.24). Catalysed by succinate-semialdehyde dehydrogenase / glutarate-semialdehyde dehydrogenase: Asbog_02384; succinate-semialdehyde dehydrogenase: Asbog_01983.
  Succinate semialdehyde <=> Succinate. Succinate semialdehyde + NADP+ + H2O <=> Succinate + NADPH + H+ (R00714, EC 1.2.1.16, 1.2.1.79). Catalysed by succinate-semialdehyde dehydrogenase / glutarate-semialdehyde dehydrogenase: Asbog_02384; succinate-semialdehyde dehydrogenase: Asbog_01983.
  (S)-3-Hydroxybutanoyl-CoA <=> Acetoacetyl-CoA. (S)-3-Hydroxybutanoyl-CoA + NADP+ <=> Acetoacetyl-CoA + NADPH + H+ (R01976, EC 1.1.1.157). Catalysed by 3-hydroxybutyryl-CoA dehydrogenase: Asbog_00963.
  L-Glutamate <=> L-Glutamine. 2 L-Glutamate + NADP+ <=> L-Glutamine + 2-Oxoglutarate + NADPH + H+ (R00114, EC 1.4.1.13). Catalysed by glutamate synthase (NADPH) large chain: Asbog_01852; glutamate synthase (NADPH) small chain: Asbog_01853.
  2-Oxoglutarate <=> Succinyl-CoA. 2-Oxoglutarate + CoA + NAD+ <=> Succinyl-CoA + CO2 + NADH + H+ (R08549, EC 1.2.1.105). Catalysed by 2-oxoglutarate dehydrogenase E1 component: Asbog_00398; dihydrolipoyl dehydrogenase: Asbog_00396, Asbog_01245; 2-oxoglutarate dehydrogenase E2 component (dihydrolipoamide succinyltransferase): sucB (Asbog_00395).
  L-Glutamate <=> L-Glutamyl-tRNA(Glu). tRNA(Glu) + L-Glutamate + ATP <=> L-Glutamyl-tRNA(Glu) + Diphosphate + AMP (R05578, EC 6.1.1.17). Catalysed by glutamyl-tRNA synthetase: gltX (Asbog_00879), gltX (Asbog_02488).
  5-Aminolevulinate <=> Porphobilinogen. 2 5-Aminolevulinate <=> Porphobilinogen + 2 H2O (R00036, EC 4.2.1.24). Catalysed by porphobilinogen synthase: Asbog_01590.
  Porphobilinogen <=> Hydroxymethylbilane. 4 Porphobilinogen + H2O <=> Hydroxymethylbilane + 4 Ammonia (R00084, EC 2.5.1.61). Catalysed by hydroxymethylbilane synthase: hemC (Asbog_00133), hemC (Asbog_01798).
  Hydroxymethylbilane <=> Uroporphyrinogen III. Hydroxymethylbilane <=> Uroporphyrinogen III + H2O (R03165, EC 4.2.1.75). Catalysed by uroporphyrinogen-III synthase: Asbog_01799.
  Uroporphyrinogen III <=> Precorrin 2. 2 S-Adenosyl-L-methionine + Uroporphyrinogen III <=> 2 S-Adenosyl-L-homocysteine + Precorrin 2 (R03194, EC 2.1.1.107). Catalysed by uroporphyrin-III C-methyltransferase / precorrin-2 dehydrogenase / sirohydrochlorin ferrochelatase: Asbog_02144.
  Precorrin 2 <=> Sirohydrochlorin. Precorrin 2 + NAD+ <=> Sirohydrochlorin + NADH + H+ (R03947, EC 1.3.1.76). Catalysed by uroporphyrin-III C-methyltransferase / precorrin-2 dehydrogenase / sirohydrochlorin ferrochelatase: Asbog_02144.
  Isocitrate <=> 2-Oxoglutarate. Isocitrate + NAD+ <=> 2-Oxoglutarate + CO2 + NADH + H+ (R00709, EC 1.1.1.41). Catalysed by isocitrate dehydrogenase (NAD+): Asbog_01461.
  3-Phospho-D-glycerate <=> 3-Phosphonooxypyruvate. 3-Phospho-D-glycerate + NAD+ <=> 3-Phosphonooxypyruvate + NADH + H+ (R01513, EC 1.1.1.95). Catalysed by D-3-phosphoglycerate dehydrogenase / 2-oxoglutarate reductase: Asbog_01129.
  D-Fructose 6-phosphate <=> D-Erythrose 4-phosphate. D-Fructose 6-phosphate + Orthophosphate <=> Acetyl phosphate + D-Erythrose 4-phosphate + H2O (R00761, EC 4.1.2.22). Catalysed by xylulose-5-phosphate/fructose-6-phosphate phosphoketolase: Asbog_01292.
  D-Ribose 5-phosphate <=> 5-Phospho-alpha-D-ribose 1-diphosphate. ATP + D-Ribose 5-phosphate <=> AMP + 5-Phospho-alpha-D-ribose 1-diphosphate (R01049, EC 2.7.6.1). Catalysed by ribose-phosphate pyrophosphokinase: Asbog_02732.
  L-Serine <=> O-Acetyl-L-serine. L-Serine + Acetyl-CoA <=> O-Acetyl-L-serine + CoA (R00586, EC 2.3.1.30). Catalysed by serine O-acetyltransferase: cysE (Asbog_00472).
  Hydrogen sulfide + O-Acetyl-L-serine <=> Acetate + L-Cysteine. O-Acetyl-L-serine + Hydrogen sulfide <=> L-Cysteine + Acetate (R00897, EC 2.5.1.47). Catalysed by cysteine synthase: Asbog_00228, cysK (Asbog_02497).

The pathway described above: Microbial metabolism in diverse environments - Asaia bogorensis
KEGG pathway abg01120
Class: Pathway map
